Organism: Prevotella nigrescens ATCC 33563
Category: Metabolite Pathway / Metabolic
Propagated by homology from SMP0000903

Description
The degradation of galactose, also known as Leloir pathway, requires 3 main enzymes once Beta-D-galactose has been converted to galactose through an Aldose-1-epimerase. These are: galactokinase , galactose-1-phosphate uridylyltransferase and UDP-glucose 4-epimerase. Beta-D-galactose can be uptaken from the environment through a galactose proton symporter. It can also be produced by lactose degradation involving a lactose permease to uptake lactose from the environment and a beta-galactosidase to turn lactose into Beta-D-galactose. Galactose is degraded through the following process: Beta-D-galactose is introduced into the cytoplasm through a galactose proton symporter, or it can be synthesized from an alpha lactose that is introduced into the cytoplasm through a lactose permease. Alpha lactose interacts with water through a beta-galactosidase resulting in a beta-D-glucose and beta-D-galactose. Beta-D-galactose is isomerized into D-galactose. D-Galactose undergoes phosphorylation through a galactokinase, hence producing galactose 1 phosphate. On the other side of the pathway, a gluose-1-phosphate (product of the interaction of alpha-D-glucose 6-phosphate with a phosphoglucomutase resulting in a alpha-D-glucose-1-phosphate, an isomer of Glucose 1-phosphate, or an isomer of Beta-D-glucose 1-phosphate) interacts with UTP and a hydrogen ion in order to produce a uridine diphosphate glucose. This is followed by the interaction of galactose-1-phosphate with an established amount of uridine diphosphate glucose through a galactose-1-phosphate uridylyltransferase, which in turn output a glucose-1-phosphate and a uridine diphosphate galactose. The glucose -1-phosphate is transformed into a uridine diphosphate glucose through UTP--glucose-1-phosphate uridylyltransferase. The product, uridine diphosphate glucose, can undergo a reversible reaction in which it can be turned into uridine diphosphategalactose through an UDP-glucose 4-epimerase, and so the cycle can keep going as long as more lactose or galactose is imported into the cell.

Pathway: Galactose Degradation/Leloir Pathway (SMP0428618)